A KEGG organism pathway
Organism: Mycobacterium tuberculosis H37Ra (Prokaryotes > Bacteria > Actinomycetota > Mycobacterium)
The steps and any description are KEGG's general ones. This genome's genes are matched to them by orthology.

[Reactions]
  Cholesterol => Cholest-4-en-3-one. Cholesterol + Oxygen <=> Cholest-4-en-3-one + Hydrogen peroxide (R01459, EC 1.1.3.6). Catalysed by cholesterol oxidase: choD (MRA_3449).
  Cholest-4-en-3-one => Delta4-Dafachronic acid. Cholest-4-en-3-one + 6 Reduced ferredoxin + 6 H+ + 3 Oxygen <=> Delta4-Dafachronic acid + 6 Oxidized ferredoxin + 4 H2O (R11357, EC 1.14.15.29). Catalysed by cholest-4-en-3-one 26-monooxygenase: cyp125 (MRA_3584).
  Androstenedione => Androsta-1,4-diene-3,17-dione. Androstenedione + Acceptor <=> Androsta-1,4-diene-3,17-dione + Reduced acceptor (R09884, EC 1.3.99.4). Catalysed by 3-oxosteroid 1-dehydrogenase: MRA_3576.
  Androsta-1,4-diene-3,17-dione => 9alpha-Hydroxyandrosta-1,4-diene-3,17-dione. Androsta-1,4-diene-3,17-dione + 2 Reduced ferredoxin + 2 H+ + Oxygen <=> 9alpha-Hydroxyandrosta-1,4-diene-3,17-dione + 2 Oxidized ferredoxin + H2O (R09860, EC 1.14.15.30). Catalysed by 3-ketosteroid 9alpha-monooxygenase subunit A: MRA_3565; 3-ketosteroid 9alpha-monooxygenase subunit B: hmp (MRA_3610).
  3-Hydroxy-9,10-secoandrosta-1,3,5(10)-triene-9,17-dione => 3,4-Dihydroxy-9,10-secoandrosta-1,3,5(10)-triene-9,17-dione. 3-Hydroxy-9,10-secoandrosta-1,3,5(10)-triene-9,17-dione + Reduced FMN + Oxygen <=> 3,4-Dihydroxy-9,10-secoandrosta-1,3,5(10)-triene-9,17-dione + FMN + H2O (R09819, EC 1.14.14.12). Catalysed by 3-hydroxy-9,10-secoandrosta-1,3,5(10)-triene-9,17-dione monooxygenase: MRA_3609; 3-hydroxy-9,10-secoandrosta-1,3,5(10)-triene-9,17-dione monooxygenase reductase component: MRA_3606.
  3,4-Dihydroxy-9,10-secoandrosta-1,3,5(10)-triene-9,17-dione => 3-Hydroxy-5,9,17-trioxo-4,5:9,10-disecoandrosta-1(10),2-dien-4-oate. 3,4-Dihydroxy-9,10-secoandrosta-1,3,5(10)-triene-9,17-dione + Oxygen <=> 3-Hydroxy-5,9,17-trioxo-4,5:9,10-disecoandrosta-1(10),2-dien-4-oate (R04597, EC 1.13.11.25). Catalysed by 3,4-dihydroxy-9,10-secoandrosta-1,3,5(10)-triene-9,17-dione 4,5-dioxygenase: bphC (MRA_3607).
  3-Hydroxy-5,9,17-trioxo-4,5:9,10-disecoandrosta-1(10),2-dien-4-oate => 3-[(3aS,4S,7aS)-7a-Methyl-1,5-dioxo-octahydro-1H-inden-4-yl]propanoate. 3-Hydroxy-5,9,17-trioxo-4,5:9,10-disecoandrosta-1(10),2-dien-4-oate + H2O <=> 3-[(3aS,4S,7aS)-7a-Methyl-1,5-dioxo-octahydro-1H-inden-4-yl]propanoate + (2Z,4Z)-2-Hydroxyhexa-2,4-dienoate (R09883, EC 3.7.1.17). Catalysed by 4,5:9,10-diseco-3-hydroxy-5,9,17-trioxoandrosta-1(10),2-diene-4-oate hydrolase: bphD (MRA_3608).
  3-[(3aS,4S,7aS)-7a-Methyl-1,5-dioxo-octahydro-1H-inden-4-yl]propanoate => 3-[(3aS,4S,7aS)-7a-Methyl-1,5-dioxo-octahydro-1H-inden-4-yl]propanoyl-CoA. ATP + 3-[(3aS,4S,7aS)-7a-Methyl-1,5-dioxo-octahydro-1H-inden-4-yl]propanoate + CoA <=> AMP + Diphosphate + 3-[(3aS,4S,7aS)-7a-Methyl-1,5-dioxo-octahydro-1H-inden-4-yl]propanoyl-CoA (R10769, EC 6.2.1.41). Catalysed by HIP---CoA ligase: fadD3 (MRA_3600).
  3-[(3aS,4S,7aS)-7a-Methyl-1,5-dioxo-octahydro-1H-inden-4-yl]propanoyl-CoA <=> 3-[(3aS,4S,5R,7aS)-5-Hydroxy-7a-methyl-1-oxooctahydro-1H-inden-4-yl]propanoyl-CoA (R13475, EC 1.1.-.-). Catalysed by hydroxylacyl dehydrogenase: MRA_3598.
  3-[(3aS,4S,5R,7aS)-5-Hydroxy-7a-methyl-1-oxooctahydro-1H-inden-4-yl]propanoyl-CoA => (2E)-3-[(3aS,4S,5R,7aS)-5-Hydroxy-7a-methyl-1-oxooctahydro-1H-inden-4-yl]prop-2-enoyl-CoA. 3-[(3aS,4S,5R,7aS)-5-Hydroxy-7a-methyl-1-oxooctahydro-1H-inden-4-yl]propanoyl-CoA + Acceptor <=> (2E)-3-[(3aS,4S,5R,7aS)-5-Hydroxy-7a-methyl-1-oxooctahydro-1H-inden-4-yl]prop-2-enoyl-CoA + Reduced acceptor (R13476, EC 1.3.99.-). Catalysed by 5OH-HIP-CoA dehydrogenase: fadE33 (MRA_3603); 5OH-HIP-CoA dehydrogenase: fadE30 (MRA_3599).
  (2E)-3-[(3aS,4S,5R,7aS)-5-Hydroxy-7a-methyl-1-oxooctahydro-1H-inden-4-yl]prop-2-enoyl-CoA => 3-[(3aS,4S,5R,7aS)-5-Hydroxy-7a-methyl-1-oxooctahydro-1H-inden-4-yl]-3-hydroxypropanoyl-CoA. (2E)-3-[(3aS,4S,5R,7aS)-5-Hydroxy-7a-methyl-1-oxooctahydro-1H-inden-4-yl]prop-2-enoyl-CoA + H2O <=> 3-[(3aS,4S,5R,7aS)-5-Hydroxy-7a-methyl-1-oxooctahydro-1H-inden-4-yl]-3-hydroxypropanoyl-CoA (R13477, EC 4.2.1.-). Catalysed by enoyl-CoA hydratase: MRA_0137.
  3-[(3aS,4S,5R,7aS)-5-Hydroxy-7a-methyl-1-oxooctahydro-1H-inden-4-yl]-3-hydroxypropanoyl-CoA <=> 3-[(3aS,4S,5R,7aS)-5-Hydroxy-7a-methyl-1-oxooctahydro-1H-inden-4-yl]-3-oxopropanoyl-CoA (R13478). Catalysed by 3-hydroxyl acyl-CoA dehydrogenase: MRA_3587.
  3-[(3aS,4S,5R,7aS)-5-Hydroxy-7a-methyl-1-oxooctahydro-1H-inden-4-yl]-3-oxopropanoyl-CoA => Acetyl-CoA + (3aS,4S,5R,7aS)-5-Hydroxy-7a-methyl-1-oxooctahydro-1H-indene-4-carboxyl-CoA. 3-[(3aS,4S,5R,7aS)-5-Hydroxy-7a-methyl-1-oxooctahydro-1H-inden-4-yl]-3-oxopropanoyl-CoA + CoA <=> (3aS,4S,5R,7aS)-5-Hydroxy-7a-methyl-1-oxooctahydro-1H-indene-4-carboxyl-CoA + Acetyl-CoA (R13479, EC 2.3.1.16). Catalysed by acetyl-CoA acyltransferase: ltp1 (MRA_2814), fadA5 (MRA_3585), fadA6 (MRA_3595).
  (3aS,4S,5R,7aS)-5-Hydroxy-7a-methyl-1-oxooctahydro-1H-indene-4-carboxyl-CoA <=> (7aS)-7a-Methyl-1,5-dioxo-2,3,5,6,7,7a-hexahydro-1H-indene-4-carboxyl-CoA (R13480). Catalysed by hydroxylacyl dehydrogenase: MRA_3598; acyl-CoA dehydrogenase: MRA_3592.
  (7aS)-7a-Methyl-1,5-dioxo-2,3,5,6,7,7a-hexahydro-1H-indene-4-carboxyl-CoA => (3R)-2-(2-carboxyethyl)-3-methyl-6-oxocyclohex-1-ene-1-carboxyl-CoA. (7aS)-7a-Methyl-1,5-dioxo-2,3,5,6,7,7a-hexahydro-1H-indene-4-carboxyl-CoA + H2O <=> (3R)-2-(2-carboxyethyl)-3-methyl-6-oxocyclohex-1-ene-1-carboxyl-CoA (R13481, EC 4.1.-.-). Catalysed by HIEC-CoA hydrolase: echA20 (MRA_3589).
  (3R)-2-(2-carboxyethyl)-3-methyl-6-oxocyclohex-1-ene-1-carboxyl-CoA => 9-Carboxy-6-methyl-3,7-dioxononanoyl-CoA. (3R)-2-(2-carboxyethyl)-3-methyl-6-oxocyclohex-1-ene-1-carboxyl-CoA + H2O <=> 9-Carboxy-6-methyl-3,7-dioxononanoyl-CoA (R13482, EC 4.1.-.-). Catalysed by COCHEA-CoA hydrolase alpha subunit: MRA_3590; COCHEA-CoA hydrolase beta subunit: MRA_3591.
  9-Carboxy-6-methyl-3,7-dioxononanoyl-CoA => Acetyl-CoA + 7-Carboxy-4-methyl-5-oxoheptanoyl-CoA. 9-Carboxy-6-methyl-3,7-dioxononanoyl-CoA + CoA <=> 7-Carboxy-4-methyl-5-oxoheptanoyl-CoA + Acetyl-CoA (R13483, EC 2.3.1.16). Catalysed by acetyl-CoA acyltransferase: ltp1, fadA5, fadA6.
  7-Carboxy-4-methyl-5-oxoheptanoyl-CoA => (2E)-7-Carboxy-4-methyl-5-oxohept-2-enoyl-CoA. 7-Carboxy-4-methyl-5-oxoheptanoyl-CoA + Acceptor <=> (2E)-7-Carboxy-4-methyl-5-oxohept-2-enoyl-CoA + Reduced acceptor (R13484, EC 1.3.99.-). Catalysed by acyl-CoA dehydrogenase: fadE31 (MRA_3601); acyl-CoA dehydrogenase: fadE32 (MRA_3602).
  (2E)-7-Carboxy-4-methyl-5-oxohept-2-enoyl-CoA => 7-Carboxy-3-hydroxy-4-methyl-5-oxoheptanoyl-CoA. (2E)-7-Carboxy-4-methyl-5-oxohept-2-enoyl-CoA + H2O <=> 7-Carboxy-3-hydroxy-4-methyl-5-oxoheptanoyl-CoA (R13485, EC 4.2.1.-). Catalysed by enoyl-CoA hydratase: echA13 (MRA_1945).
  Delta4-Dafachronic acid => (25S)-3-Oxocholest-4-en-26-oyl-CoA. ATP + Delta4-Dafachronic acid + CoA <=> AMP + Diphosphate + (25S)-3-Oxocholest-4-en-26-oyl-CoA (R10770, EC 6.2.1.42). Catalysed by 3-oxocholest-4-en-26-oate---CoA ligase: fadD19 (MRA_3554).
  (25S)-3-Oxocholest-4-en-26-oyl-CoA => 3-Oxocholest-4,24-dien-26-oyl-CoA. (25S)-3-Oxocholest-4-en-26-oyl-CoA + Acceptor <=> 3-Oxocholest-4,24-dien-26-oyl-CoA + Reduced acceptor (R13463, EC 1.3.99.-). Catalysed by 3-oxocholest-4-en-26-oyl-CoA dehydrogenase alpha subunit: fadE26 (MRA_3544); 3-oxocholest-4-en-26-oyl-CoA dehydrogenase beta subunit: fadE27 (MRA_3545).
  Cholest-4-en-3-one => (25R)-3-Oxocholest-4-en-26-oate. Cholest-4-en-3-one + 6 Reduced [2Fe-2S] ferredoxin + 3 Oxygen <=> (25R)-3-Oxocholest-4-en-26-oate + 6 Oxidized [2Fe-2S] ferredoxin + 4 H2O (R11361, EC 1.14.15.28). Catalysed by cholest-4-en-3-one 26-monooxygenase: cyp142 (MRA_3557).
  (25R)-3-Oxocholest-4-en-26-oate => (25R)-3-Oxocholest-4-en-26-oyl-CoA. (25R)-3-Oxocholest-4-en-26-oate + ATP + CoA <=> (25R)-3-Oxocholest-4-en-26-oyl-CoA + AMP + Diphosphate (R13461, EC 6.2.1.42). Catalysed by 3-oxocholest-4-en-26-oate---CoA ligase: fadD19.
  (25R)-3-Oxocholest-4-en-26-oyl-CoA <=> (25S)-3-Oxocholest-4-en-26-oyl-CoA (R13462, EC 5.1.99.4). Catalysed by alpha-methylacyl-CoA racemase: far (MRA_0863), mcr (MRA_1153).
  Cholesterol => Cholest-4-en-3-one. Cholesterol + NAD+ <=> Cholest-4-en-3-one + NADH + H+ (R09920, EC 1.1.1.145, 5.3.3.1). Catalysed by 3beta-hydroxy-Delta5-steroid dehydrogenase / steroid Delta-isomerase: MRA_1117.
  5-Androstene-3,17-dione <=> Androstenedione (R09955, EC 5.3.3.1). Catalysed by steroid Delta-isomerase: MRA_0770.
  3,24-Dioxocholest-4-en-26-oyl-CoA => Propanoyl-CoA + 3-Oxochol-4-en-24-oyl-CoA. 3,24-Dioxocholest-4-en-26-oyl-CoA + CoA <=> 3-Oxochol-4-en-24-oyl-CoA + Propanoyl-CoA (R13467, EC 2.3.1.16). Catalysed by acetyl-CoA acyltransferase: ltp1, fadA5, fadA6.
  3-Oxochol-4-en-24-oyl-CoA => 3-Oxochol-4,22-dien-24-oyl-CoA. 3-Oxochol-4-en-24-oyl-CoA + Acceptor <=> 3-Oxochol-4,22-dien-24-oyl-CoA + Reduced acceptor (R13468, EC 1.3.99.-). Catalysed by 3-oxochol-4-en-24-oyl-CoA dehydrogenase: fadE34 (MRA_3612).
  3-Oxochol-4,22-dien-24-oyl-CoA => (22S)-Hydroxy-3-oxochol-4-en-24-oyl-CoA. 3-Oxochol-4,22-dien-24-oyl-CoA + H2O <=> (22S)-Hydroxy-3-oxochol-4-en-24-oyl-CoA (R13469). Catalysed by 3-oxochol-4,22-dien-24-oyl-CoA hydratase (S-form): MRA_3577.
  (22S)-Hydroxy-3-oxochol-4-en-24-oyl-CoA => 3,22-Dioxochol-4-en-24-oyl-CoA. (22S)-Hydroxy-3-oxochol-4-en-24-oyl-CoA + NAD+ <=> 3,22-Dioxochol-4-en-24-oyl-CoA + NADH + H+ (R13470, EC 1.1.1.-). Catalysed by (22S)-hydroxy-3-oxochol-4-en-24-oyl-CoA dehydrogenase: fabG-4 (MRA_3542).
  3,22-Dioxochol-4-en-24-oyl-CoA => Acetyl-CoA + 3-Oxopregnene-20-carboxyl-CoA. 3,22-Dioxochol-4-en-24-oyl-CoA + CoA <=> 3-Oxopregnene-20-carboxyl-CoA + Acetyl-CoA (R13471, EC 2.3.1.16). Catalysed by acetyl-CoA acyltransferase: ltp1, fadA5, fadA6.
  3-Oxopregnene-20-carboxyl-CoA => 3-Oxo-4,17-pregnadiene-20-carboxyl-CoA. 3-Oxopregnene-20-carboxyl-CoA + Acceptor <=> 3-Oxo-4,17-pregnadiene-20-carboxyl-CoA + Reduced acceptor (R13472). Catalysed by 3-oxo-4-pregnene-20-carboxyl-CoA dehydrogenase alpha subunit: fadE28 (MRA_3583); 3-oxo-4-pregnene-20-carboxyl-CoA dehydrogenase beta subunit: fadE29 (MRA_3582).
  3-Oxo-4,17-pregnadiene-20-carboxyl-CoA => 17-Hydroxy-3-oxo-4-pregnene-20-carboxyl-CoA. 3-Oxo-4,17-pregnadiene-20-carboxyl-CoA + H2O <=> 17-Hydroxy-3-oxo-4-pregnene-20-carboxyl-CoA (R13473, EC 4.2.1.-). Catalysed by 3-oxo-4,17-pregnadiene-20-carboxyl-CoA hydratase alpha subunit: MRA_3581; 3-oxo-4,17-pregnadiene-20-carboxyl-CoA hydratase beta subunit: MRA_3580.
  17-Hydroxy-3-oxo-4-pregnene-20-carboxyl-CoA => Propanoyl-CoA + Androstenedione. 17-Hydroxy-3-oxo-4-pregnene-20-carboxyl-CoA <=> Androstenedione + Propanoyl-CoA (R13474, EC 4.1.3.-). Catalysed by 17-hydroxy-3-oxo-4-pregnene-20-carboxyl-CoA lyase: ltp2 (MRA_3579).

Name of this pathway: Steroid degradation - Mycobacterium tuberculosis H37Ra
KEGG pathway mra00984
Class: Metabolism > Xenobiotics biodegradation and metabolism
